Methane metabolism in Bacillus cereus MSX D12
Subsystem of AGORA2 Bacillus cereus MSX D12, a genome-scale metabolic model of Bacillus cereus MSX D12, version 2.01. It holds 5 reactions and 5 genes.

- alpha,beta-Dihydroxyethyl-ThDP + formaldehyde <-> glycerone + H+ + Thiamine diphosphate in the cytosol. alpha,beta-Dihydroxyethyl-TPP:formaldehyde glycolaldehydetransferase, encoded by WP_000366458.1.
- formaldehyde + D-xylulose 5-phosphate(2-) <-> glycerone + Glyceraldehyde 3-phosphate in the cytosol. D-Xylulose-5-phosphate:formaldehyde glycolaldehydetransferase, encoded by WP_000366458.1.
- hydroxymethylglutathione + NAD+ <-> S-formylglutathionate(1-) + H+ + NADH in the cytosol. formaldehyde dehydrogenase (EC 1.1.1, 1.1.1.284), encoded by II9_RS28480. MetaNetX MNXR2062.
- S-(hydroxymethyl)glutathione(1-) + NADP+ <-> S-formylglutathionate(1-) + H+ + NADPH in the cytosol. S-(hydroxymethyl)glutathione:NADP+ oxidoreductase (EC 1.1.1.284), encoded by (II9_RS12740 or WP_000649072.1) or II9_RS28480. MetaNetX MNXR8605.
- 5,10-Methylenetetrahydromethanopterin + NADP+ <-> 5,10-Methenyl-5,6,7,8-tetrahydromethanopterin + NADPH in the cytosol. 5,10-Methylenetetrahydromethanopterin: NADP+ Oxidoreductase, encoded by WP_000259550.1.